Dipeptidases in Saccharomyces cerevisiae S288C
Subsystem of The Consensus Genome-Scale Metabolic Model of Yeast (hongzhonglu/digital_cell_course), a genome-scale metabolic model of Saccharomyces cerevisiae S288C. It holds 9 reactions.

- H2O + Gly-Met → L-methionine + L-glycine in the vacuole. dipeptidase (EC 3.4.13.18), no gene assigned. added after the Biolog update (PR #149); rhea:37323;Gly-Met_N Source
- H2O + Ala-Asp → L-aspartate + L-alanine in the vacuole. dipeptidase (EC 3.4.13.18), no gene assigned. added after the Biolog update (PR #149); rhea:37267;Ala-Asp_N Source
- H2O + Ala-Glu → L-glutamate + L-alanine in the vacuole. L-alanyl-gamma-L-glutamate peptidase (EC 3.4.13.18), no gene assigned. added after the Biolog update (PR #149); rhea:29335;Ala-Glu_N Source
- H2O + Ala-Gln → L-glutamine + L-alanine in the vacuole. cytosol nonspecific dipeptidase (EC 3.4.13.18), no gene assigned. added after the Biolog update (PR #149); rhea:37275;Ala-Gln_N Source
- H2O + Ala-His → L-histidine + L-alanine in the vacuole. Cytosol non-specific dipeptidase (EC 3.4.13.18), no gene assigned. added after the Biolog update (PR #149); rhea:37283;Ala-His_N Source
- H2O + Ala-Thr → L-alanine + L-threonine in the vacuole. Cytosol non-specific dipeptidase (EC 3.4.13.18), no gene assigned. added after the Biolog update (PR #149); rhea:37299;Ala-Thr_N Source
- H2O + Gly-Asn → L-asparagine + L-glycine in the vacuole. Cytosol non-specific dipeptidase (EC 3.4.13.18), no gene assigned. added after the Biolog update (PR #149); rhea:37307;Gly-Asn_N Source
- H2O + Gly-Gln → L-glutamine + L-glycine in the vacuole. Cytosol non-specific dipeptidase (EC 3.4.13.18), no gene assigned. added after the Biolog update (PR #149); rhea:37315;Gly-Gln_N Source
- H2O + Gly-Glu → L-glutamate + L-glycine in the vacuole. cytosol nonspecific dipeptidase (EC 3.4.13.18), no gene assigned. added after the Biolog update (PR #149); rhea:36463;Gly-Glu_N Source